One subsystem of SRR9205990.asm1 (Gibbons-Lab/2021_microbiome_course_data), a genome-scale metabolic model of an organism or community that the file does not name: 3 reactions and 1 gene.
The model file names no subsystems; reactions are grouped by the subsystem or pathway that their identifiers have in BiGG, VMH, KEGG or MetaCyc, so a group may be only a fragment of its pathway.

1. Adenosine 5'-phosphosulfate reductase;, EC 1.8.4.10
   Adenosine 5'-phosphosulfate + Reduced thioredoxin → AMP + 2 H+ + Sulfite + Oxidized thioredoxin  (cytosol)
   Genes: k141_68_36
   KEGG R07176; MetaNetX MNXR95901

2. FMNH2 dependent monooxygenase  pentanesulfonate
   Reduced FMN + O2 + Pentanesulfonate → FMN C17H19N4O9P + H2O + H+ + Pentanal + Sulfite  (cytosol)
   MetaNetX MNXR99493

3. Metanesulfonate reductase  NADPH2, EC 1.8.2.2
   Methanethiol + 3 H2O + 3 NADP+ ⇌ 4 H+ + Methanesulfonate + 3 NADPH  (cytosol)
   MetaNetX MNXR101743

Subsystem: Sulfur metabolism